# Cardiolipin Biosynthesis CL(10:0/19:iso/10:0/19:iso) (SMP0668950)

Organism: Escherichia coli (strain ATCC 8739 / DSM 1576 / Crooks)
Category: Metabolite Pathway / Metabolic

## Description
Phospholipids are membrane components in E. coli. The major phospholipids of E. coli are phosphatidylethanolamine, phosphatidylglycerol, and cardiolipin. All phospholipids contain sn-glycerol-3-phosphate esterified with fatty acids at the sn-1 and sn-2 positions. The reaction starts from a glycerone phosphate (dihydroxyacetone phosphate) produced in glycolysis. The glycerone phosphate is transformed into an sn-glycerol 3-phosphate (glycerol 3 phosphate) by NADPH-driven glycerol-3-phosphate dehydrogenase. sn-Glycerol 3-phosphate is transformed to a 1-acyl-sn-glycerol 3-phosphate (lysophosphatidic acid). This can be achieved by an sn-glycerol-3-phosphate acyltransferase that interacts either with a long-chain acyl-CoA or with an acyl-[acp]. The 1-acyl-sn-glycerol 3-phosphate is transformed into a 1,2-diacyl-sn-glycerol 3-phosphate (phosphatidic acid) through a 1-acylglycerol-3-phosphate O-acyltransferase. This compound is then converted into a CPD-diacylglycerol through a CTP phosphatidate cytididyltransferase. CPD-diacylglycerol can be transformed either into an L-1-phosphatidylserine or an L-1-phosphatidylglycerol-phosphate through a phosphatidylserine synthase or a phosphatidylglycerophosphate synthase, respectively. The L-1-phosphatidylserine transforms into L-1-phosphatidylethanolamine through a phosphatidylserine decarboxylase. On the other hand, L-1-phosphatidylglycerol-phosphate gets transformed into an L-1-phosphatidyl-glycerol through a phosphatidylglycerophosphatase. These 2 products combine to produce a cardiolipin and an ethanolamine. The L-1 phosphatidyl-glycerol can also interact with cardiolipin synthase resulting in a glycerol and a cardiolipin.

## References
PMID 8041620, PMID 9278503, PMID 16738553, PMID 10074094, PMID 6251087, PMID 6997313, PMID 1557036, PMID 2995358, PMID 2002065, PMID 9205837, PMID 3042771, PMID 7610040, PMID 3003065, PMID 8195097, PMID 9097040, PMID 2846511, PMID 8940025